A KEGG organism pathway
Organism: Sulfurihydrogenibium sp. YO3AOP1 (Prokaryotes > Bacteria > Aquificota > Sulfurihydrogenibium)
Derived from the reference map by orthology, which does not show that the pathway is active here.

Reactions
  Thiosulfate => Sulfate. Thiosulfate + 5 H2O + 8 Ferricytochrome c <=> 2 Sulfate + 8 Ferrocytochrome c + 10 H+ (R10151). Catalysed by L-cysteine S-thiosulfotransferase: SYO3AOP1_0514; L-cysteine S-thiosulfotransferase: SYO3AOP1_0518; S-sulfosulfanyl-L-cysteine sulfohydrolase: SYO3AOP1_0513; sulfur-oxidizing protein SoxY: SYO3AOP1_0516; sulfur-oxidizing protein SoxZ: SYO3AOP1_0515.

The pathway described above: Sulfur cycle - Sulfurihydrogenibium sp. YO3AOP1
KEGG pathway sul01320
Class: Pathway map

Modules complete in this genome
  Sulfur oxidation, SOX system, thiosulfate => sulfate (M00595)
